Model Exported from COBRA Toolbox (chan-csu/Reinforcement_Learning_Modeling): Intracellular demand
Organism: Escherichia coli str. K-12 substr. MG1655
6 reactions.

Boundary reactions, cytoplasm, leaves the system: P-Cresol; 5'-deoxyribose; Aminoacetaldehyde; S-Adenosyl-4-methylthio-2-oxobutanoate; (2R,4S)-2-methyl-2,3,3,4-tetrahydroxytetrahydrofuran; Oxamate.